A KEGG organism pathway
Organism: Streptomyces mobaraensis (Prokaryotes > Bacteria > Actinomycetota > Streptomyces)
The steps and any description are KEGG's general ones. This genome's genes are matched to them by orthology.
Only part of this genome's gene assignments is listed here.

Reaction sequence 1
Step 1: Pyruvate => (S)-2-Acetolactate. (S)-2-Acetolactate + CO2 <=> 2 Pyruvate (R00226, EC 2.2.1.6). Catalysed by acetolactate synthase I/II/III large subunit: J7W19_17095, J7W19_23015; acetolactate synthase I/III small subunit: ilvN (J7W19_23020).
Step 2: (S)-2-Acetolactate <=> 3-Hydroxy-3-methyl-2-oxobutanoic acid (R05071, EC 1.1.1.86). Catalysed by ketol-acid reductoisomerase: ilvC (J7W19_23025), J7W19_30320.
Step 3: 3-Hydroxy-3-methyl-2-oxobutanoic acid => (R)-2,3-Dihydroxy-3-methylbutanoate. (R)-2,3-Dihydroxy-3-methylbutanoate + NADP+ <=> 3-Hydroxy-3-methyl-2-oxobutanoic acid + NADPH + H+ (R04440, EC 1.1.1.86). Catalysed by ketol-acid reductoisomerase: ilvC, J7W19_30320.
* Alternative to steps 2-3: (S)-2-Acetolactate => (R)-2,3-Dihydroxy-3-methylbutanoate. (R)-2,3-Dihydroxy-3-methylbutanoate + NADP+ <=> (S)-2-Acetolactate + NADPH + H+ (R04439, EC 1.1.1.86). Catalysed by ketol-acid reductoisomerase: ilvC, J7W19_30320.
Step 4: (R)-2,3-Dihydroxy-3-methylbutanoate => 3-Methyl-2-oxobutanoic acid. (R)-2,3-Dihydroxy-3-methylbutanoate <=> 3-Methyl-2-oxobutanoic acid + H2O (R04441, EC 4.2.1.9). Catalysed by dihydroxy-acid dehydratase: ilvD (J7W19_18250).
Step 5: 3-Methyl-2-oxobutanoic acid <=> L-Valine. L-Valine + 2-Oxoglutarate <=> 3-Methyl-2-oxobutanoic acid + L-Glutamate (R01214, EC 2.6.1.42). Catalysed by branched-chain amino acid aminotransferase: J7W19_01950, J7W19_05225, J7W19_23155.
Step 6: New starting compound: 2-Oxobutanoate => (S)-2-Aceto-2-hydroxybutanoate. Pyruvate + 2-Oxobutanoate <=> (S)-2-Aceto-2-hydroxybutanoate + CO2 (R08648, EC 2.2.1.6). Catalysed by acetolactate synthase I/II/III large subunit: J7W19_17095, J7W19_23015; acetolactate synthase I/III small subunit: ilvN.
Step 7: (S)-2-Aceto-2-hydroxybutanoate <=> (R)-3-Hydroxy-3-methyl-2-oxopentanoate (R05069, EC 1.1.1.86). Catalysed by ketol-acid reductoisomerase: ilvC, J7W19_30320.
Step 8: (R)-3-Hydroxy-3-methyl-2-oxopentanoate => (R)-2,3-Dihydroxy-3-methylpentanoate. (R)-2,3-Dihydroxy-3-methylpentanoate + NADP+ <=> (R)-3-Hydroxy-3-methyl-2-oxopentanoate + NADPH + H+ (R05068, EC 1.1.1.86). Catalysed by ketol-acid reductoisomerase: ilvC, J7W19_30320.
Step 9: (R)-2,3-Dihydroxy-3-methylpentanoate => (S)-3-Methyl-2-oxopentanoic acid. (R)-2,3-Dihydroxy-3-methylpentanoate <=> (S)-3-Methyl-2-oxopentanoic acid + H2O (R05070, EC 4.2.1.9). Catalysed by dihydroxy-acid dehydratase: ilvD.
Step 10: (S)-3-Methyl-2-oxopentanoic acid <=> L-Isoleucine. L-Isoleucine + 2-Oxoglutarate <=> (S)-3-Methyl-2-oxopentanoic acid + L-Glutamate (R02199, EC 2.6.1.42). Catalysed by branched-chain amino acid aminotransferase: J7W19_01950, J7W19_05225, J7W19_23155.

Reaction sequence 2
Step 1: Oxaloacetate + Acetyl-CoA => Citrate. Citrate + CoA <=> Acetyl-CoA + H2O + Oxaloacetate (R00351, EC 2.3.3.1). Catalysed by citrate synthase: J7W19_11245, J7W19_19470.
Step 2: Citrate => Isocitrate. Citrate <=> cis-Aconitate + H2O (R01325, EC 4.2.1.3). Catalysed by aconitate hydratase A / 2-methylisocitrate dehydratase: acnA (J7W19_24870). Then: Isocitrate <=> cis-Aconitate + H2O (R01900, EC 4.2.1.3). Catalysed by aconitate hydratase A / 2-methylisocitrate dehydratase: acnA. Alternatively: Citrate <=> Isocitrate (R01324, EC 4.2.1.3). Catalysed by aconitate hydratase A / 2-methylisocitrate dehydratase: acnA.
Step 3: Isocitrate => 2-Oxoglutarate. Isocitrate + NADP+ <=> Oxalosuccinate + NADPH + H+ (R01899, EC 1.1.1.42). Catalysed by isocitrate dehydrogenase: J7W19_28050. Then: Oxalosuccinate <=> 2-Oxoglutarate + CO2 (R00268, EC 1.1.1.42). Catalysed by isocitrate dehydrogenase: J7W19_28050. Alternatively: Isocitrate + NADP+ <=> 2-Oxoglutarate + CO2 + NADPH + H+ (R00267, EC 1.1.1.42). Catalysed by isocitrate dehydrogenase: J7W19_28050.

Reaction sequence 3
Step 1: L-Glutamate => N-Acetyl-L-glutamate. Acetyl-CoA + L-Glutamate <=> CoA + N-Acetyl-L-glutamate (R00259, EC 2.3.1.1). Catalysed by amino-acid N-acetyltransferase: J7W19_18135; glutamate N-acetyltransferase / amino-acid N-acetyltransferase: argJ (J7W19_01330), argJ (J7W19_05495); N-acetylglutamate synthase: J7W19_21095.
Step 2: N-Acetyl-L-glutamate => N-Acetyl-L-glutamate 5-phosphate. ATP + N-Acetyl-L-glutamate <=> ADP + N-Acetyl-L-glutamate 5-phosphate (R02649, EC 2.7.2.8). Catalysed by acetylglutamate kinase: argB (J7W19_01325), argB (J7W19_05490).
Step 3: N-Acetyl-L-glutamate 5-phosphate => N-Acetyl-L-glutamate 5-semialdehyde. N-Acetyl-L-glutamate 5-semialdehyde + Orthophosphate + NADP+ <=> N-Acetyl-L-glutamate 5-phosphate + NADPH + H+ (R03443, EC 1.2.1.38). Catalysed by N-acetyl-gamma-glutamyl-phosphate reductase: J7W19_01335, J7W19_05500.
Step 4: N-Acetyl-L-glutamate 5-semialdehyde => N-Acetylornithine. N-Acetylornithine + 2-Oxoglutarate <=> N-Acetyl-L-glutamate 5-semialdehyde + L-Glutamate (R02283, EC 2.6.1.11). Catalysed by acetylornithine/N-succinyldiaminopimelate aminotransferase: J7W19_01320, J7W19_05485.
Step 5: N-Acetylornithine => L-Ornithine. N-Acetylornithine + L-Glutamate <=> L-Ornithine + N-Acetyl-L-glutamate (R02282, EC 2.3.1.35). Catalysed by glutamate N-acetyltransferase / amino-acid N-acetyltransferase: argJ.

Reaction sequence 4
Step 1: 3-Methyl-2-oxobutanoic acid + Acetyl-CoA => alpha-Isopropylmalate. alpha-Isopropylmalate + CoA <=> Acetyl-CoA + 3-Methyl-2-oxobutanoic acid + H2O (R01213, EC 2.3.3.13). Catalysed by 2-isopropylmalate synthase: leuA (J7W19_10230), cimA (J7W19_23180).
Step 2: alpha-Isopropylmalate => (2R,3S)-3-Isopropylmalate. alpha-Isopropylmalate <=> 2-Isopropylmaleate + H2O (R03968, EC 4.2.1.33). Catalysed by 3-isopropylmalate/(R)-2-methylmalate dehydratase large subunit: leuC (J7W19_23315), J7W19_27545; 3-isopropylmalate/(R)-2-methylmalate dehydratase small subunit: leuD (J7W19_23320), J7W19_27560. Then: (2R,3S)-3-Isopropylmalate <=> 2-Isopropylmaleate + H2O (R04001, EC 4.2.1.33). Catalysed by 3-isopropylmalate/(R)-2-methylmalate dehydratase large subunit: leuC, J7W19_27545; 3-isopropylmalate/(R)-2-methylmalate dehydratase small subunit: leuD, J7W19_27560.
Step 3: (2R,3S)-3-Isopropylmalate => 4-Methyl-2-oxopentanoate. (2R,3S)-3-Isopropylmalate + NAD+ <=> (2S)-2-Isopropyl-3-oxosuccinate + NADH + H+ (R04426, EC 1.1.1.85). Catalysed by 3-isopropylmalate dehydrogenase: J7W19_23150, J7W19_27550. Then: 4-Methyl-2-oxopentanoate + CO2 <=> (2S)-2-Isopropyl-3-oxosuccinate (R01652). Non-enzymatic.

Reaction sequence 5 (genes listed for only part of it)
Step 1: L-Aspartate => 4-Phospho-L-aspartate. ATP + L-Aspartate <=> ADP + 4-Phospho-L-aspartate (R00480, EC 2.7.2.4). Catalysed by aspartate kinase: J7W19_17160.
Step 2: 4-Phospho-L-aspartate => L-Aspartate 4-semialdehyde. L-Aspartate 4-semialdehyde + Orthophosphate + NADP+ <=> 4-Phospho-L-aspartate + NADPH + H+ (R02291, EC 1.2.1.11). Catalysed by aspartate-semialdehyde dehydrogenase: J7W19_10825.
Step 3: L-Aspartate 4-semialdehyde => L-2,4-Diaminobutanoate. L-Glutamate + L-Aspartate 4-semialdehyde <=> 2-Oxoglutarate + L-2,4-Diaminobutanoate (R06977, EC 2.6.1.76). Catalysed by diaminobutyrate-2-oxoglutarate transaminase: J7W19_24270.
Step 4: L-2,4-Diaminobutanoate => N(gamma)-Acetyldiaminobutyrate. Reaction R06978.
Step 5: N(gamma)-Acetyldiaminobutyrate => Ectoine. Reaction R06979.

Reaction sequence 6 (genes listed for only part of it)
Step 1: Pyruvate => (R)-2-Methylmalate. Reaction R07399.
Step 2: (R)-2-Methylmalate => 2-Methylmaleate. (R)-2-Methylmalate <=> 2-Methylmaleate + H2O (R03896, EC 4.2.1.35). Catalysed by 3-isopropylmalate/(R)-2-methylmalate dehydratase large subunit: leuC, J7W19_27545; 3-isopropylmalate/(R)-2-methylmalate dehydratase small subunit: leuD, J7W19_27560.
Step 3: 2-Methylmaleate => D-erythro-3-Methylmalate. 2-Methylmaleate + H2O <=> D-erythro-3-Methylmalate (R03898, EC 4.2.1.35). Catalysed by 3-isopropylmalate/(R)-2-methylmalate dehydratase large subunit: leuC, J7W19_27545; 3-isopropylmalate/(R)-2-methylmalate dehydratase small subunit: leuD, J7W19_27560.
Step 4: D-erythro-3-Methylmalate => 2-Oxobutanoate. 2-Oxobutanoate + CO2 + NADH + H+ <=> D-erythro-3-Methylmalate + NAD+ (R00994, EC 1.1.1.85). Catalysed by 3-isopropylmalate dehydrogenase: J7W19_23150, J7W19_27550.

Further reactions
* 2-Oxoglutarate <=> L-Glutamate. L-Alanine + 2-Oxoglutarate <=> Pyruvate + L-Glutamate (R00258, EC 2.6.1.2). Catalysed by alanine-synthesizing transaminase: J7W19_20535.
* Links 2-Oxoglutarate + L-Phenylalanine and L-Glutamate + Phenylpyruvate. L-Phenylalanine + 2-Oxoglutarate <=> Phenylpyruvate + L-Glutamate (R00694, EC 2.6.1.1). Catalysed by aspartate aminotransferase: J7W19_14030.
* Links 2-Oxoglutarate + L-Tyrosine and L-Glutamate + 3-(4-Hydroxyphenyl)pyruvate. L-Tyrosine + 2-Oxoglutarate <=> 3-(4-Hydroxyphenyl)pyruvate + L-Glutamate (R00734, EC 2.6.1.1). Catalysed by aspartate aminotransferase: J7W19_14030.
* 2-Oxoglutarate => Succinyl-CoA. 2 Reduced ferredoxin + Succinyl-CoA + CO2 + 2 H+ <=> 2 Oxidized ferredoxin + 2-Oxoglutarate + CoA (R01197, EC 1.2.7.11, 1.2.7.3). Catalysed by 2-oxoglutarate/2-oxoacid ferredoxin oxidoreductase subunit alpha: J7W19_14205; 2-oxoglutarate/2-oxoacid ferredoxin oxidoreductase subunit beta: J7W19_14210.
* 2-Oxoglutarate => Succinyl-CoA. 2-Oxoglutarate + CoA + NAD+ <=> Succinyl-CoA + CO2 + NADH + H+ (R08549, EC 1.2.1.105). Catalysed by dihydrolipoyl dehydrogenase: lpdA (J7W19_08655), lpdA (J7W19_25165); multifunctional 2-oxoglutarate metabolism enzyme: J7W19_21955.
* 2-Oxoadipate => Glutaryl-CoA. 2-Oxoadipate + CoA + NAD+ <=> Glutaryl-CoA + CO2 + NADH + H+ (R01933, EC 1.2.1.-). Catalysed by dihydrolipoyl dehydrogenase: lpdA.
* Pyruvate => Acetyl-CoA. Pyruvate + CoA + NAD+ <=> Acetyl-CoA + CO2 + NADH + H+ (R00209, EC 1.2.1.104). Catalysed by pyruvate dehydrogenase E1 component: aceE (J7W19_04525), aceE (J7W19_09795); dihydrolipoyl dehydrogenase: lpdA; pyruvate dehydrogenase E2 component (dihydrolipoyllysine-residue acetyltransferase): sucB (J7W19_08660).
* Pyruvate => Acetyl-CoA. 2 Reduced ferredoxin + Acetyl-CoA + CO2 + 2 H+ <=> 2 Oxidized ferredoxin + Pyruvate + CoA (R01196, EC 1.2.7.11). Catalysed by 2-oxoglutarate/2-oxoacid ferredoxin oxidoreductase subunit alpha: J7W19_14205; 2-oxoglutarate/2-oxoacid ferredoxin oxidoreductase subunit beta: J7W19_14210.
* 3-Methyl-2-oxobutanoic acid => 2-Methylpropanoyl-CoA. 3-Methyl-2-oxobutanoic acid + CoA + NAD+ <=> 2-Methylpropanoyl-CoA + CO2 + NADH + H+ (R01210, EC 1.2.1.25). Catalysed by 2-oxoisovalerate dehydrogenase E1 component subunit alpha: pdhA (J7W19_15670), J7W19_15750; 2-oxoisovalerate dehydrogenase E1 component subunit beta: J7W19_15665; dihydrolipoyl dehydrogenase: lpdA; 2-oxoisovalerate dehydrogenase E2 component (dihydrolipoyl transacylase): J7W19_15660, J7W19_15740.
* 2-Oxobutanoate <=> (S)-2-Aminobutanoate. (S)-2-Aminobutanoate + 2-Oxoglutarate <=> 2-Oxobutanoate + L-Glutamate (R10991, EC 2.6.1.42). Catalysed by branched-chain amino acid aminotransferase: J7W19_01950, J7W19_05225, J7W19_23155.
* (S)-3-Methyl-2-oxopentanoic acid => (S)-2-Methylbutanoyl-CoA. (S)-3-Methyl-2-oxopentanoic acid + CoA + NAD+ <=> (S)-2-Methylbutanoyl-CoA + CO2 + NADH + H+ (R03171, EC 1.2.1.25). Catalysed by 2-oxoisovalerate dehydrogenase E1 component subunit alpha: pdhA, J7W19_15750; 2-oxoisovalerate dehydrogenase E1 component subunit beta: J7W19_15665; dihydrolipoyl dehydrogenase: lpdA; 2-oxoisovalerate dehydrogenase E2 component (dihydrolipoyl transacylase): J7W19_15660, J7W19_15740.
* Oxaloacetate <=> L-Aspartate. L-Aspartate + 2-Oxoglutarate <=> Oxaloacetate + L-Glutamate (R00355, EC 2.6.1.1). Catalysed by aspartate aminotransferase: J7W19_14030.
* alpha-Isopropylmalate => (2R,3S)-3-Isopropylmalate. (2R,3S)-3-Isopropylmalate <=> alpha-Isopropylmalate (R10170, EC 4.2.1.33). Catalysed by 3-isopropylmalate/(R)-2-methylmalate dehydratase large subunit: leuC, J7W19_27545; 3-isopropylmalate/(R)-2-methylmalate dehydratase small subunit: leuD, J7W19_27560.
* (2R,3S)-3-Isopropylmalate => 4-Methyl-2-oxopentanoate. (2R,3S)-3-Isopropylmalate + NAD+ <=> 4-Methyl-2-oxopentanoate + CO2 + NADH + H+ (R10052, EC 1.1.1.85). Catalysed by 3-isopropylmalate dehydrogenase: J7W19_23150, J7W19_27550.
* 4-Methyl-2-oxopentanoate <=> L-Leucine. L-Leucine + 2-Oxoglutarate <=> 4-Methyl-2-oxopentanoate + L-Glutamate (R01090, EC 2.6.1.42). Catalysed by branched-chain amino acid aminotransferase: J7W19_01950, J7W19_05225, J7W19_23155.
* 4-Methyl-2-oxopentanoate => 3-Methylbutanoyl-CoA. 4-Methyl-2-oxopentanoate + CoA + NAD+ <=> 3-Methylbutanoyl-CoA + CO2 + NADH + H+ (R01651, EC 1.2.1.25). Catalysed by 2-oxoisovalerate dehydrogenase E1 component subunit alpha: pdhA, J7W19_15750; 2-oxoisovalerate dehydrogenase E1 component subunit beta: J7W19_15665; dihydrolipoyl dehydrogenase: lpdA; 2-oxoisovalerate dehydrogenase E2 component (dihydrolipoyl transacylase): J7W19_15660, J7W19_15740.
* 2-(2'-Methylthio)ethylmalic acid <=> 3-(2'-Methylthio)ethylmalic acid (R08620, EC 4.2.1.170). Catalysed by 3-isopropylmalate/(R)-2-methylmalate dehydratase large subunit: leuC, J7W19_27545.
* Links 2-Oxo-5-methylthiopentanoic acid and Homomethionine. 2-Oxo-5-methylthiopentanoic acid + L-Amino acid <=> Homomethionine + 2-Oxo acid (R08622, EC 2.6.1.-). Catalysed by branched-chain amino acid aminotransferase: J7W19_01950, J7W19_05225, J7W19_23155.
* 2-(3'-Methylthio)propylmalic acid <=> 3-(3'-Methylthio)propylmalic acid (R08624, EC 4.2.1.170). Catalysed by 3-isopropylmalate/(R)-2-methylmalate dehydratase large subunit: leuC, J7W19_27545.
* Links 2-Oxo-6-methylthiohexanoic acid and Dihomomethionine. 2-Oxo-6-methylthiohexanoic acid + L-Amino acid <=> Dihomomethionine + 2-Oxo acid (R08626, EC 2.6.1.-). Catalysed by branched-chain amino acid aminotransferase: J7W19_01950, J7W19_05225, J7W19_23155.
* 2-(4'-Methylthio)butylmalic acid <=> 3-(4'-Methylthio)butylmalic acid (R08628, EC 4.2.1.170). Catalysed by 3-isopropylmalate/(R)-2-methylmalate dehydratase large subunit: leuC, J7W19_27545.
* 2-(5'-Methylthio)pentylmalic acid <=> 3-(5'-Methylthio)pentylmalic acid (R08634, EC 4.2.1.170). Catalysed by 3-isopropylmalate/(R)-2-methylmalate dehydratase large subunit: leuC, J7W19_27545.
* 2-(6'-Methylthio)hexylmalic acid <=> 3-(6'-Methylthio)hexylmalic acid (R08641, EC 4.2.1.170). Catalysed by 3-isopropylmalate/(R)-2-methylmalate dehydratase large subunit: leuC, J7W19_27545.
* 2-(7'-Methylthio)heptylmalic acid <=> 3-(7'-Methylthio)heptylmalic acid (R08645, EC 4.2.1.170). Catalysed by 3-isopropylmalate/(R)-2-methylmalate dehydratase large subunit: leuC, J7W19_27545.

This pathway is 2-Oxocarboxylic acid metabolism - Streptomyces mobaraensis.
KEGG pathway smob01210
Class: Pathway map

2-Oxocarboxylic acids, also called 2-oxo acids and alpha-keto acids, are the most elementary set of metabolites that includes pyruvate (2-oxopropanoate), 2-oxobutanoate, oxaloacetate (2-oxosuccinate) and 2-oxoglutarate. This diagram illustrates the architecture of chain extension and modification reaction modules for 2-oxocarboxylic acids. The chain extension module RM001 is a tricarboxylic pathway where acetyl-CoA derived carbon is used to extend the chain length by one. The chain modification modules RM002 (including RM032) and RM033, together with a reductive amination step (RC00006 or RC00036), generate basic and branched-chain amino acids, respectively. The modification module RM030 is used in the biosynthesis of glucosinolates, a class of plant secondary metabolites, for conversion to oxime followed by addition of thio-glucose moiety. Furthermore, the chain extension from 2-oxoadipate to 2-oxosuberate is followed by coenzyme B biosynthesis in methonogenic archaea.

Modules complete in this genome
* Valine/isoleucine biosynthesis, pyruvate => valine / 2-oxobutanoate => isoleucine (M00019)
* Ornithine biosynthesis, glutamate => ornithine (M00028)
* Citrate cycle, first carbon oxidation, oxaloacetate => 2-oxoglutarate (M00010)
* Citrate cycle, second carbon oxidation, 2-oxoglutarate => oxaloacetate (M00011)
* Leucine biosynthesis, 2-oxoisovalerate => 2-oxoisocaproate (M00432)
* Pyruvate oxidation, pyruvate => acetyl-CoA (M00307)
